Fructose and mannose metabolism in Tistrella mobilis KA081020-065
Subsystem of KBase model GCF_000264455.2, a genome-scale metabolic model of Tistrella mobilis KA081020-065. It holds 3 reactions and 3 genes.
The model file names no subsystems; reactions are grouped by the subsystem or pathway that their identifiers have in BiGG, VMH, KEGG or MetaCyc, so a group may be only a fragment of its pathway.

- ATP + D-fructose-1-phosphate ⇌ ADP + H+ + D-fructose-1,6-bisphosphate in the cytosol. ATP:D-fructose-1-phosphate 6-phosphotransferase (EC 2.7.1.56), encoded by TMO_RS02160.
- D-mannose-6-phosphate ⇌ D-Mannose1-phosphate in the cytosol. D-Mannose 6-phosphate 1,6-phosphomutase (EC 5.4.2.8), encoded by TMO_RS02950.
- GDP + D-Mannose1-phosphate ⇌ Phosphate + GDP-mannose in the cytosol. GDP:D-mannose-1-phosphate guanylyltransferase (EC 2.7.7.22), encoded by TMO_RS03620.

Genes: TMO_RS02160, TMO_RS03620, TMO_RS02950